Alanine and aspartate metabolism in Escherichia coli KTE6
Subsystem of AGORA2 Escherichia coli KTE6, a genome-scale metabolic model of Escherichia coli KTE6, version 2.01. It holds 13 reactions and 18 genes.

1. Alanine Racemase, EC 5.1.1.1
   L-alanine <-> D-alanine  (cytosol)
   Genes: 1169327.3.1842.peg or 1169327.3.3634.peg

2. D-alanine--D-alanine ligase (EC 6.3.2.4)
   2 D-alanine + ATP -> ADP + D-Alanyl-D-alanine + H+ + phosphate  (cytosol)

3. D-Amino acid dehydrogenase, EC 1.4.99.1
   D-alanine + FAD + H2O -> FADH2 + Ammonium + Pyruvate  (cytosol)
   Genes: WP_001266905.1 or WCG_RS07200

4. N-Acetyl-L-Aspartate Amidohydrolase, EC 3.5.1.15
   N-acetyl-L-aspartate(2-) + H2O -> Acetate + L-aspartate  (cytosol)
   Genes: WCG_RS04815

5. Argininosuccinate Synthase, EC 6.3.4.5
   L-aspartate + ATP + L-citrulline -> AMP + N(omega)-(L-Arginino)succinate + H+ + Diphosphate  (cytosol)
   Genes: 1169327.3.854_23.peg

6. Argininosuccinate Lyase, EC 4.3.2.1
   N(omega)-(L-Arginino)succinate <-> L-arginine + Fumarate  (cytosol)
   Genes: 1169327.3.1743_26.peg or 1169327.3.3529_25.peg

7. Asparagine Synthase (Glutamine-Hydrolysing), EC 6.3.5.4
   L-aspartate + ATP + L-glutamine + H2O -> AMP + L-asparagine + L-glutamate + H+ + Diphosphate  (cytosol)
   Genes: 1169327.3.2891_11.peg

8. L Aspartate ammonia ligase ADP forming
   L-aspartate + ATP + Ammonium <-> ADP + L-asparagine + H+ + phosphate  (cytosol)
   Genes: WCG_RS21435

9. L-Asparagine:hydroxylamine gamma-aspartyltransferase
   L-asparagine + H+ + Hydroxylamine <-> L-Aspartylhydroxamate + Ammonium  (cytosol)
   Genes: WP_000785832.1

10. L-Asparagine Amidohydrolase / Cyanoamino Acid Metabolism / Nitrogen Metabolism Ec:3.5.1.1 Ec:3.5.1.38
   L-asparagine + H2O -> L-aspartate + Ammonium  (cytosol)
   Genes: 1169327.3.4152_16.peg or 1169327.3.502_15.peg

11. asparagine synthetase, EC 6.3.1.1
   L-aspartate + ATP + Ammonium -> AMP + L-asparagine + H+ + Diphosphate  (cytosol)
   Genes: 1169327.3.1514.peg

12. L-aspartase, EC 4.3.1.1
   L-aspartate -> Fumarate + Ammonium  (cytosol)
   Genes: WCG_RS15175 or WP_000069437.1

13. Aspartate Transaminase, EC 2.6.1.1
   2-Oxoglutarate + L-aspartate <-> L-glutamate + Oxaloacetate  (cytosol)
   Genes: 1169327.3.2166.peg or 1169327.3.3220.peg